Alanine, aspartate and glutamate metabolism in Lacticaseibacillus rhamnosus
Subsystem of Lactobacillus rhamnosus strain Lrh26 (Tjmoutinho/Lactobacillus), a genome-scale metabolic model of Lacticaseibacillus rhamnosus. It holds 12 reactions and 14 genes.
The model file names no subsystems; reactions are grouped by the subsystem or pathway that their identifiers have in BiGG, VMH, KEGG or MetaCyc, so a group may be only a fragment of its pathway.

- H2O + NADP + 4-Oxobutanoate -> NADPH + Succinate + 2 H+ in the cytosol. Succinate-semialdehyde:NADP+ oxidoreductase (EC 1.2.1.16, 1.2.1.79), encoded by 47715_._142_._peg_._2503 or 47715_._142_._peg_._2504.
- H2O + N-Acetyl-L-aspartate <-> Acetate + L-Aspartate in the cytosol. N-Acetyl-L-aspartate amidohydrolase (EC 3.5.1.15), encoded by 47715_._142_._peg_._415.
- 2-Oxoglutarate + L-Aspartate <-> L-Glutamate + Oxaloacetate in the cytosol. L-Aspartate:2-oxoglutarate aminotransferase (EC 2.6.1.1), encoded by 47715_._142_._peg_._1983 or 47715_._142_._peg_._2731.
- ATP + NH3 + L-Glutamate -> ADP + Phosphate + L-Glutamine + H+ in the cytosol. L-Glutamate:ammonia ligase (ADP-forming) (EC 6.3.1.2), encoded by 47715_._142_._peg_._990.
- NADP + 2 L-Glutamate <-> NADPH + 2-Oxoglutarate + L-Glutamine + H+ in the cytosol. L-Glutamate:NADP+ oxidoreductase (transaminating) (EC 1.4.1.13), encoded by 47715_._142_._peg_._2408 and 47715_._142_._peg_._2409.
- H2O + NADP + L-Glutamate <-> NADPH + NH3 + 2-Oxoglutarate + H+ in the cytosol. L-Glutamate:NADP+ oxidoreductase (deaminating) (EC 1.4.1.3, 1.4.1.4), encoded by 47715_._142_._peg_._2685.
- ATP + L-Aspartate + Citrulline <-> PPi + AMP + 2 H+ + L-Argininosuccinate in the cytosol. L-Citrulline:L-aspartate ligase (AMP-forming) (EC 6.3.4.5), encoded by 47715_._142_._peg_._471.
- L-Argininosuccinate <-> L-Arginine + Fumarate in the cytosol. 2-(Nomega-L-arginino)succinate arginine-lyase (fumarate-forming) (EC 4.3.2.1), encoded by 47715_._142_._peg_._472.
- L-Aspartate <-> NH3 + Fumarate in the cytosol. L-Aspartate ammonia-lyase (EC 3.5.1.38, 4.3.1.1), encoded by 47715_._142_._peg_._522.
- H2O + NAD + 4-Oxobutanoate -> NADH + Succinate + 2 H+ in the cytosol. Succinate-semialdehyde:NAD+ oxidoreductase (EC 1.2.1.16, 1.2.1.24), encoded by 47715_._142_._peg_._2503 or 47715_._142_._peg_._2504.
- H2O + 2 ATP + CO2 + NH3 <-> 2 ADP + Phosphate + 3 H+ + Carbamoylphosphate in the cytosol. Carbon-dioxide:ammonia ligase (ADP-forming,carbamate-phosphorylating) (EC 6.3.4.16, 6.3.4.16-), encoded by 47715_._142_._peg_._2594.
- H2O + L-Asparagine -> NH3 + L-Aspartate in the cytosol. L-Asparagine amidohydrolase (EC 3.5.1.1, 3.5.1.38), encoded by 47715_._142_._peg_._847.

Genes: 47715_._142_._peg_._2503, 47715_._142_._peg_._2504, 47715_._142_._peg_._472, 47715_._142_._peg_._415, 47715_._142_._peg_._990, 47715_._142_._peg_._2594, 47715_._142_._peg_._2685, 47715_._142_._peg_._1983, 47715_._142_._peg_._2731, 47715_._142_._peg_._471, 47715_._142_._peg_._2408, 47715_._142_._peg_._2409, 47715_._142_._peg_._847, 47715_._142_._peg_._522